871324.0 (lanl/friendlyNets): Transport
Organism: Bacteroides stercorirosoris
81 reactions and 62 genes.
The model file names no subsystems; reactions are grouped by the subsystem or pathway that their identifiers have in BiGG, VMH, KEGG or MetaCyc, so a group may be only a fragment of its pathway.

- H+ [extracellular space] + Adenosine [extracellular space] <=> Adenosine [cytosol] + H+ [cytosol]. ADNt2r, encoded by WP_117987004.1.
- Fumarate [extracellular space] + H+ [extracellular space] <=> Fumarate [cytosol] + H+ [cytosol]. Transport of dicarboxylates, extracellular (EC 2.A.56.-.-), encoded by WP_117988686.1.
- H2 [cytosol] + Ubiquinone-8 [cytosol] + 2 H+ [cytosol] => Ubiquinol-8 [cytosol] + 2 H+ [extracellular space]. hydrogenase (ubiquinone-8: 2 protons) (periplasm) (EC 1.18.99.1), encoded by WP_117988682.1.
- Succinate [extracellular space] + H+ [extracellular space] <=> Succinate [cytosol] + H+ [cytosol]. Transport of succinate, extracellular (EC 2.A.56.-.-), encoded by WP_117988686.1.
- Pb [cytosol] + H2O [cytosol] + ATP [cytosol] => Pb [extracellular space] + ADP [cytosol] + Phosphate [cytosol] + H+ [cytosol]. Lead (Pb+2) ABC transporter, encoded by WP_117988500.1 or WP_117987715.1.
- Deoxyuridine [extracellular space] + H+ [extracellular space] <=> Deoxyuridine [cytosol] + H+ [cytosol]. deoxyuridine transport in via proton symport (periplasm), encoded by WP_117987004.1.
- PPi [cytosol] + H+ [cytosol] => PPi [extracellular space] + H+ [extracellular space]. phosphate ABC transporter permease protein, encoded by WP_073314415.1.
- Cd2+ [cytosol] + H2O [cytosol] + ATP [cytosol] => Cd2+ [extracellular space] + ADP [cytosol] + Phosphate [cytosol] + H+ [cytosol]. Cadmium-translocating P-type ATPase (EC 3.6.3.3, 3.6.3.46, 3.A.3.-.-), encoded by WP_117988500.1 or WP_117987715.1.
- H+ [extracellular space] + K+ [extracellular space] + Cd2+ [cytosol] <=> H+ [cytosol] + K+ [cytosol] + Cd2+ [extracellular space]. cadminum transport out via antiport, encoded by WP_073315181.1.
- Cbl [extracellular space] + H2O [cytosol] + ATP [cytosol] => Cbl [cytosol] + ADP [cytosol] + Phosphate [cytosol] + H+ [cytosol]. Cob(1)alamin transport via ABC system (periplasm) (EC 3.6.3.33), encoded by WP_025832119.1 or WP_060386389.1 or WP_117987945.1 or WP_060386391.1 or WP_117987947.1 or WP_060386390.1 or WP_117987948.1.
- Inosine [extracellular space] + H+ [extracellular space] <=> H+ [cytosol] + Inosine [cytosol]. INSt2r, encoded by WP_117987004.1.
- Cytidine [extracellular space] + H+ [extracellular space] <=> H+ [cytosol] + Cytidine [cytosol]. Transport of cytidine, extracellular, encoded by WP_117987004.1.
- Thymidine [extracellular space] + H+ [extracellular space] <=> Thymidine [cytosol] + H+ [cytosol]. Transport of thymidine, extracellular, encoded by WP_117987004.1.
- chromate [cytosol] + H+ [extracellular space] <=> chromate [extracellular space] + H+ [cytosol]. chromate transport out via proton antiport (EC 2.A.51.-.-), encoded by WP_025831153.1.
- NH3 [extracellular space] <=> NH3 [cytosol]. Ammonia transport via diffusion, encoded by WP_117987113.1.
- L-Arginine [extracellular space] + Ornithine [cytosol] <=> Ornithine [extracellular space] + L-Arginine [cytosol]. arginine/ornithine antiporter (periplasm), encoded by WP_117988707.1.
- K+ [extracellular space] + H+ [extracellular space] <=> K+ [cytosol] + H+ [cytosol]. potassium irreversible transport via proton symporter (EC 2.A.37.-.-), encoded by WP_025834879.1 or WP_025834877.1.
- Phosphate [extracellular space] + H2O [cytosol] + ATP [cytosol] => ADP [cytosol] + 2 Phosphate [cytosol] + H+ [cytosol]. phosphate-transporting ATPase (EC 3.6.3.27, 3.A.1.7.-, 7.3.2.1), encoded by WP_117988560.1 or WP_025831845.1 or WP_025831844.1 or WP_117987003.1 or WP_117987357.1 or WP_117988561.1.
- 0.5 O2 [cytosol] + 2.5 H+ [cytosol] + Ubiquinol-8 [cytosol] => H2O [cytosol] + 2.5 H+ [extracellular space] + Ubiquinone-8 [cytosol]. cytochrome oxidase bo3 (ubiquinol-8: 2.5 protons), encoded by WP_117988682.1.
- Deoxyadenosine [extracellular space] + H+ [extracellular space] <=> Deoxyadenosine [cytosol] + H+ [cytosol]. Transport of deoxyadenosine, extracellular, encoded by WP_117987004.1.
- Uridine [extracellular space] + H+ [extracellular space] <=> H+ [cytosol] + Uridine [cytosol]. Uridine permease, encoded by WP_117987004.1.
- Deoxycytidine [extracellular space] + H+ [extracellular space] <=> H+ [cytosol] + Deoxycytidine [cytosol]. Transport of deoxycytidine, extracellular, encoded by WP_117987004.1.
- Spermidine [extracellular space] + H2O [cytosol] + ATP [cytosol] => ADP [cytosol] + Phosphate [cytosol] + H+ [cytosol] + Spermidine [cytosol]. spermidine transport via ABC system (EC 3.6.3.31), encoded by WP_117987118.1 or WP_117987120.1 or WP_117987119.1.
- Carnitine [extracellular space] + H+ [extracellular space] <=> Carnitine [cytosol] + H+ [cytosol]. L-carnitine outward transport (H+ antiport), encoded by WP_025835107.1.
- Xylose [extracellular space] + H+ [extracellular space] <=> H+ [cytosol] + Xylose [cytosol]. D-xylose transport in via proton symport, encoded by WP_117986855.1 or WP_117988283.1.
- Deoxyguanosine [extracellular space] + H+ [extracellular space] <=> H+ [cytosol] + Deoxyguanosine [cytosol]. deoxyguanosine transport in via proton symport (periplasm), encoded by WP_117987004.1.
- Putrescine [extracellular space] + H2O [cytosol] + ATP [cytosol] => Putrescine [cytosol] + ADP [cytosol] + Phosphate [cytosol] + H+ [cytosol]. putrescine transport via ABC system (EC 3.6.3.31), encoded by WP_117987118.1 or WP_117987120.1 or WP_117987119.1.
- Glucuronate [extracellular space] + H+ [extracellular space] <=> Glucuronate [cytosol] + H+ [cytosol]. D-glucuronate transport via proton symport, reversible (EC 2.A.1.14.-), encoded by WP_073312623.1.
- NADH [cytosol] + 4.5 H+ [cytosol] + Ubiquinone-8 [cytosol] <=> NAD [cytosol] + 3.5 H+ [extracellular space] + Ubiquinol-8 [cytosol]. NADH dehydrogenase (ubiquinone-8 & 3.5 protons) (EC 1.6.5.3), encoded by WP_117986783.1 and WP_073312629.1 and WP_007666958.1 and WP_009131730.1 and WP_117986783.1 and WP_009131728.1 and WP_025834890.1 and WP_025834892.1 and WP_025834888.1.
- Deoxyinosine [extracellular space] + H+ [extracellular space] <=> Deoxyinosine [cytosol] + H+ [cytosol]. deoxyinosine transport in via proton symport (periplasm), encoded by WP_117987004.1.
- D-Galacturonate [extracellular space] + H+ [extracellular space] <=> H+ [cytosol] + D-Galacturonate [cytosol]. D-galacturonate transport via proton symport, reversible (EC 2.A.1.14.-), encoded by WP_073312623.1.
- H2O [cytosol] + ATP [cytosol] + K+ [extracellular space] => ADP [cytosol] + Phosphate [cytosol] + H+ [cytosol] + K+ [cytosol]. K(+)-importing ATPase (EC 3.6.3.10, 3.6.3.12, 7.2.2.d), encoded by WP_117987678.1 or WP_007217217.1 or WP_117987677.1.
- Phosphate [cytosol] + H+ [cytosol] => Phosphate [extracellular space] + H+ [extracellular space]. Inorganic phosphate transporter (EC 2.A.20.-.-), encoded by WP_073314415.1.
- Na+ [extracellular space] + H+ [cytosol] <=> Na+ [cytosol] + H+ [extracellular space]. Proton sodium antiport, encoded by WP_117986438.1 or WP_117988627.1 or WP_073313783.1 or WP_117986438.1 or WP_117988627.1 or WP_073313783.1 or WP_117988511.1.
- BET [extracellular space] + H+ [extracellular space] <=> BET [cytosol] + H+ [cytosol]. Glycine betaine transport via proton symport, reversible (EC 2.A.1.6.-), encoded by WP_025835107.1.
- Mn2+ [extracellular space] + H+ [extracellular space] => Mn2+ [cytosol] + H+ [cytosol]. manganese transport in via proton symport (EC 2.A.55.-.-), encoded by WP_073312522.1.
- Guanosine [extracellular space] + H+ [extracellular space] <=> H+ [cytosol] + Guanosine [cytosol]. Guanosine ion-coupled transport, encoded by WP_117987004.1.
- Nitrate [cytosol] + 2 H+ [cytosol] + Ubiquinol-8 [cytosol] => Nitrite [cytosol] + H2O [cytosol] + 2 H+ [extracellular space] + Ubiquinone-8 [cytosol]. Nitrate reductase (Ubiquinol-8) (periplasm) (EC 1.7.99.4), encoded by WP_117988045.1.
- Cytochrome-C-red [cytosol] + 3 H+ [extracellular space] + Nitrate [cytosol] <=> Cytochrome-C-ox [cytosol] + H2O [cytosol] + Nitrite [cytosol]. Nitrate reductase cytochrome-c type (2 protons translocated), encoded by WP_117988045.1.
- Hg2+ [cytosol] + H2O [cytosol] + ATP [cytosol] => Hg2+ [extracellular space] + ADP [cytosol] + Phosphate [cytosol] + H+ [cytosol]. Mercury (Hg+2) ABC transporter (periplasm), encoded by WP_117988500.1 or WP_117987715.1.
- D-Malate [extracellular space] + H+ [extracellular space] <=> D-Malate [cytosol] + H+ [cytosol]. D-malate transport in via proton symport, encoded by WP_117988686.1.
- 0.5 O2 [cytosol] + 2 H+ [cytosol] + Menaquinol 8 [cytosol] => H2O [cytosol] + 2 H+ [extracellular space] + Menaquinone 8 [cytosol]. cytochrome oxidase bd (menaquinol-8: 2 protons) (periplasm), encoded by WP_117988682.1.
- L-Fucose [extracellular space] + H+ [extracellular space] <=> L-Fucose [cytosol] + H+ [cytosol]. L-fucose transport via proton symport, encoded by WP_117988846.1 or WP_117987131.1.
- Vitamin B12 [extracellular space] + H2O [cytosol] + ATP [cytosol] => Vitamin B12 [cytosol] + ADP [cytosol] + Phosphate [cytosol] + H+ [cytosol]. Vitamin ABC transport, encoded by WP_025832119.1 or WP_060386389.1 or WP_060386390.1 or WP_117987948.1 or WP_060386391.1 or WP_117987947.1.
- Choline [extracellular space] + H+ [extracellular space] <=> H+ [cytosol] + Choline [cytosol]. choline transport via proton symport (periplasm), encoded by WP_025835107.1.
- K+ [extracellular space] <=> K+ [cytosol]. Potassium uptake (EC 1.A.1.-.-), encoded by WP_117987331.1 or WP_016278375.1.
- L-Rhamnose [extracellular space] + H+ [extracellular space] <=> H+ [cytosol] + L-Rhamnose [cytosol]. L-rhamnose transport via proton symport, encoded by WP_117986487.1.
- L-Lysine [cytosol] + H+ [extracellular space] <=> L-Lysine [extracellular space] + H+ [cytosol]. L-lysine transport out via proton antiport reversible, encoded by WP_007664434.1.
- Adenine [extracellular space] + H+ [extracellular space] <=> H+ [cytosol] + Adenine [cytosol]. adenine transport in via proton symport, encoded by WP_117987004.1.
- Calomide [extracellular space] + H2O [cytosol] + ATP [cytosol] => ADP [cytosol] + Phosphate [cytosol] + H+ [cytosol] + Calomide [cytosol]. Adenosylcobalamin transport via ABC system (periplasm) (EC 3.6.3.33), encoded by WP_060386390.1 or WP_117987948.1 or WP_060386391.1 or WP_117987947.1 or WP_025832119.1 or WP_060386389.1.
- Oxalate [extracellular space] + Formate [cytosol] <=> Formate [extracellular space] + Oxalate [cytosol]. TRANS-RXN-213.ce, encoded by WP_117988589.1.
- H2O [cytosol] => H2O [extracellular space]. H2Ot5, no gene assigned.
- Mg [extracellular space] + H2O [cytosol] + ATP [cytosol] => Mg [cytosol] + ADP [cytosol] + Phosphate [cytosol] + H+ [cytosol]. Mg2+-importing ATPase (EC 3.6.3.2, 7.2.2.m), no gene assigned.
- fe3 [extracellular space] + H2O [cytosol] + ATP [cytosol] => fe3 [cytosol] + ADP [cytosol] + Phosphate [cytosol] + H+ [cytosol]. ATP phosphohydrolase (ferric-ion-transporting) (EC 3.6.3.30, 7.2.2.e), no gene assigned.
- O2 [extracellular space] <=> O2 [cytosol]. O2 transport via diffusion, no gene assigned.
- Methanol [extracellular space] <=> Methanol [cytosol]. Methanol diffusion, no gene assigned.
- CO2 [extracellular space] <=> CO2 [cytosol]. CO2 transporter via diffusion, no gene assigned.
- Ca2+ [extracellular space] + H+ [cytosol] => Ca2+ [cytosol] + H+ [extracellular space]. calcium transport in/out via proton antiporter (EC 2.A.19.-.-), no gene assigned.
- 2 H+ [extracellular space] + Dephospho-CoA [extracellular space] => 2 H+ [cytosol] + Dephospho-CoA [cytosol]. Dephospho-CoA transporter, no gene assigned.
- H+ [extracellular space] + L-Isoleucine [extracellular space] => H+ [cytosol] + L-Isoleucine [cytosol]. Branched chain amino acid:H+ symporter (Isoleucine), no gene assigned.
- H2O [cytosol] + ATP [cytosol] + Heme [extracellular space] => ADP [cytosol] + Phosphate [cytosol] + Heme [cytosol] + H+ [cytosol]. Heme transport via ABC system, no gene assigned.
- H+ [extracellular space] + Thiamin [extracellular space] => H+ [cytosol] + Thiamin [cytosol]. Thiamine transporter, no gene assigned.
- Co2+ [extracellular space] => Co2+ [cytosol]. cobalt (Co+2) transport via diffusion (extracellular to periplasm), no gene assigned.
- H2O [cytosol] + ATP [cytosol] + Ala-Leu [extracellular space] => ADP [cytosol] + Phosphate [cytosol] + H+ [cytosol] + Ala-Leu [cytosol]. oligopeptide-transporting ATPase (EC 3.6.3.23, 3.A.1.5.-), no gene assigned.
- H2O [cytosol] + ATP [cytosol] + BIOT [extracellular space] => ADP [cytosol] + Phosphate [cytosol] + H+ [cytosol] + BIOT [cytosol]. Biotin ABC transporter, no gene assigned.
- 1,2-Diacyl-sn-glycerol dioctadecanoyl [extracellular space] => 1,2-Diacyl-sn-glycerol dioctadecanoyl [cytosol]. 1,2 diacylglycerol transport via flipping (periplasm to cytoplasm, n-C18:0), no gene assigned.
- H2O [cytosol] + ATP [cytosol] + GSH [extracellular space] => ADP [cytosol] + Phosphate [cytosol] + GSH [cytosol] + H+ [cytosol]. Reduced glutathione via ABC system (periplasm) (EC 7.4.2.i), no gene assigned.
- H2O [cytosol] + ATP [cytosol] + Ciliatine [extracellular space] => ADP [cytosol] + Phosphate [cytosol] + H+ [cytosol] + Ciliatine [cytosol]. 2-Aminoethylphosphonate transport via ABC system, no gene assigned.
- Phosphoenolpyruvate [cytosol] + N-Acetylmuramate [extracellular space] => Pyruvate [cytosol] + MurNAc 6-phosphate [cytosol]. N-acetylmuramate transport via PEP:Pyr PTS (periplasm), no gene assigned.
- 2 H+ [cytosol] + Mg [extracellular space] => 2 H+ [extracellular space] + Mg [cytosol]. magnesium (Mg+2) transport in/out via proton antiport (periplasm), no gene assigned.
- H+ [cytosol] + fe3 [extracellular space] => H+ [extracellular space] + fe3 [cytosol]. TRANS-RXNBWI-115525, no gene assigned.
- Succinate [extracellular space] + 2 H+ [extracellular space] => Succinate [cytosol] + 2 H+ [cytosol]. succinate transport via proton symport (2 H), no gene assigned.
- Cu2+ [extracellular space] + H2O [cytosol] + ATP [cytosol] => Cu2+ [cytosol] + ADP [cytosol] + Phosphate [cytosol] + H+ [cytosol]. Copper transport via ABC system, encoded by WP_117988500.1 or WP_117987715.1.
- H2O [cytosol] + ATP [cytosol] + Cu2+ [cytosol] => ADP [cytosol] + Phosphate [cytosol] + Cu2+ [extracellular space] + H+ [cytosol]. Copper-transporting ATPase (EC 3.6.3.-, 3.6.3.4, 3.A.3.-.-), encoded by WP_117988500.1 or WP_117987715.1.
- Zn2+ [extracellular space] + H2O [cytosol] + ATP [cytosol] => Zn2+ [cytosol] + ADP [cytosol] + Phosphate [cytosol] + H+ [cytosol]. zinc transport via ABC system (EC 3.A.1.15.-, 7.2.2.s), encoded by WP_025832959.1 or WP_117988388.1.
- Zn2+ [cytosol] + H+ [extracellular space] + K+ [extracellular space] <=> Zn2+ [extracellular space] + H+ [cytosol] + K+ [cytosol]. ZN2t4, encoded by WP_073315181.1.
- Zn2+ [cytosol] => Zn2+ [extracellular space]. zinc (Zn+2) transport via diffusion (extracellular to periplasm), no gene assigned.
- Fe2+ [cytosol] <=> Fe2+ [extracellular space]. iron (II) transport via diffusion (extracellular to periplasm), encoded by WP_073314015.1 or WP_060386401.1.
- H+ [extracellular space] + Fe2+ [extracellular space] => H+ [cytosol] + Fe2+ [cytosol]. Transport of Fe2+, no gene assigned.
- Cl- [cytosol] <=> Cl- [extracellular space]. chloride (Cl-1) transport via diffusion (extracellular to periplasm), encoded by WP_025834218.1 or WP_025834218.1.
- H+ [cytosol] + 2 Cl- [extracellular space] <=> H+ [extracellular space] + 2 Cl- [cytosol]. Chloride/proton antiport, encoded by WP_117988037.1.

Genes: WP_117987004.1, WP_117988686.1, WP_117988682.1, WP_117988500.1, WP_117987715.1, WP_073314415.1, WP_025832119.1, WP_060386389.1, WP_117987945.1, WP_060386391.1, WP_117987947.1, WP_060386390.1, WP_117987948.1, WP_025831153.1, WP_117987113.1, WP_117988707.1, WP_025834879.1, WP_025834877.1, WP_117988560.1, WP_025831845.1, WP_025831844.1, WP_117987003.1, WP_117987357.1, WP_117988561.1, WP_025832959.1, WP_117988388.1, WP_117987118.1, WP_117987120.1, WP_117987119.1, WP_025835107.1, WP_117986855.1, WP_117988283.1, WP_073312623.1, WP_117986783.1, WP_073312629.1, WP_007666958.1, WP_009131730.1, WP_009131728.1, WP_025834890.1, WP_025834892.1, WP_025834888.1, WP_117987678.1, WP_007217217.1, WP_117987677.1, WP_073314015.1, WP_060386401.1, WP_073315181.1, WP_117986438.1, WP_117988627.1, WP_073313783.1, WP_117988511.1, WP_073312522.1, WP_117988045.1, WP_025834218.1, WP_117988846.1, WP_117987131.1, WP_117987331.1, WP_016278375.1, WP_117986487.1, WP_007664434.1, WP_117988037.1, WP_117988589.1